1034346.9 (emmamglass/ProbioticsAndWomensHealth): Lipopolysaccharide biosynthesis
Organism: Dielma fastidiosa
3 reactions and 3 genes.
The model file names no subsystems; reactions are grouped by the subsystem or pathway that their identifiers have in BiGG, VMH, KEGG or MetaCyc, so a group may be only a fragment of its pathway.
Gene identifiers with a prefix, such as era:ERE_05920, appear to be sequence matches in KEGG and can belong to other species.

1. 3-Deoxy-Manno-Octulosonate-8-Phosphatase, EC 3.1.3.45
   3-Deoxy-D-manno-octulosonate8-phosphate + H2O → KDO + Phosphate  (cytosol)
   Genes: era:ERE_05920

2. CTP:3-deoxy-D-manno-octulosonate cytidylyltransferase, EC 2.7.7.38
   CTP + KDO → CMP-KDO + PPi + H+  (cytosol)
   Genes: lyj:FKV23_08795

3. Endotoxin Synthesis (myristoyl transferase), EC 2.3.1.-
   kdo2-lipid a + ACP ⇌ Lauroyl-KDO2-lipid IV(A) + Myristoyl-ACP  (cytosol)
   Genes: btrh:F543_17070